# Microbial metabolism in diverse environments - Escherichia sp. F1 (part 2 of 2)
KEGG pathway esf01120
Organism: Escherichia sp. F1 (Prokaryotes > Bacteria > Enterobacteria > Escherichia)
The steps and any description are KEGG's general ones. This genome's genes are matched to them by orthology.
Only part of this genome's gene assignments is listed here.

Further reactions
- Glycolate <=> Glyoxylate. Glycolate + Acceptor <=> Glyoxylate + Reduced acceptor (R00476, EC 1.1.99.14). Catalysed by glycolate dehydrogenase FAD-linked subunit: glcD; glycolate dehydrogenase FAD-binding subunit: glcE; glycolate dehydrogenase iron-sulfur subunit: glcF.
- (S)-Malate <=> Glyoxylate. (S)-Malate + CoA <=> Acetyl-CoA + H2O + Glyoxylate (R00472, EC 2.3.3.9). Catalysed by malate synthase: glcB (ACK8NJ_03715), aceB (ACK8NJ_22235).
- Pyruvate <=> Phosphoenolpyruvate. ATP + Pyruvate <=> ADP + Phosphoenolpyruvate (R00200, EC 2.7.1.40). Catalysed by pyruvate kinase: pyk (ACK8NJ_09920), pykF (ACK8NJ_10850).
- Pyruvate <=> Acetyl-CoA. Pyruvate + CoA + NAD+ <=> Acetyl-CoA + CO2 + NADH + H+ (R00209, EC 1.2.1.104). Catalysed by pyruvate dehydrogenase E1 component: aceE (ACK8NJ_19285); dihydrolipoyl dehydrogenase: lpdA (ACK8NJ_19275); pyruvate dehydrogenase E2 component (dihydrolipoyllysine-residue acetyltransferase): aceF (ACK8NJ_19280).
- Pyruvate <=> Acetyl-CoA. Acetyl-CoA + Formate <=> CoA + Pyruvate (R00212, EC 2.3.1.54). Catalysed by formate C-acetyltransferase: tdcE (ACK8NJ_03010), pflB (ACK8NJ_15360).
- Pyruvate + Succinate semialdehyde <=> 2,4-Dihydroxyhept-2-enedioate. Succinate semialdehyde + Pyruvate <=> 2,4-Dihydroxyhept-2-enedioate (R01647, EC 4.1.2.52). Catalysed by 4-hydroxy-2-oxoheptanedioate aldolase: hpaI (ACK8NJ_20180).
- Succinate semialdehyde <=> Succinate. Succinate semialdehyde + NAD+ + H2O <=> Succinate + NADH + H+ (R00713, EC 1.2.1.16, 1.2.1.24). Catalysed by succinate-semialdehyde dehydrogenase / glutarate-semialdehyde dehydrogenase: gabD; succinate-semialdehyde dehydrogenase: sad (ACK8NJ_11530).
- Succinate semialdehyde <=> Succinate. Succinate semialdehyde + NADP+ + H2O <=> Succinate + NADPH + H+ (R00714, EC 1.2.1.16, 1.2.1.79). Catalysed by succinate-semialdehyde dehydrogenase / glutarate-semialdehyde dehydrogenase: gabD; succinate-semialdehyde dehydrogenase: sad.
- L-Glutamate <=> L-Glutamine. 2 L-Glutamate + NADP+ <=> L-Glutamine + 2-Oxoglutarate + NADPH + H+ (R00114, EC 1.4.1.13). Catalysed by glutamate synthase (NADPH) large chain: gltB; glutamate synthase (NADPH) small chain: gltD.
- 2-Oxoglutarate <=> Succinyl-CoA. 2-Oxoglutarate + CoA + NAD+ <=> Succinyl-CoA + CO2 + NADH + H+ (R08549, EC 1.2.1.105). Catalysed by 2-oxoglutarate dehydrogenase E1 component: sucA (ACK8NJ_16315); dihydrolipoyl dehydrogenase: lpdA; 2-oxoglutarate dehydrogenase E2 component (dihydrolipoamide succinyltransferase): odhB (ACK8NJ_16310).
- 4-Aminobutanoate <=> Succinate semialdehyde. 4-Aminobutanoate + 2-Oxoglutarate <=> Succinate semialdehyde + L-Glutamate (R01648, EC 2.6.1.19). Catalysed by 4-aminobutyrate aminotransferase: puuE (ACK8NJ_12870); 4-aminobutyrate aminotransferase / (S)-3-amino-2-methylpropionate transaminase / 5-aminovalerate transaminase: gabT.
- L-Glutamate <=> L-Glutamyl-tRNA(Glu). tRNA(Glu) + L-Glutamate + ATP <=> L-Glutamyl-tRNA(Glu) + Diphosphate + AMP (R05578, EC 6.1.1.17). Catalysed by glutamyl-tRNA synthetase: gltX (ACK8NJ_06815).
- L-Glutamyl-tRNA(Glu) <=> (S)-4-Amino-5-oxopentanoate. L-Glutamyl-tRNA(Glu) + NADPH + H+ <=> (S)-4-Amino-5-oxopentanoate + tRNA(Glu) + NADP+ (R04109, EC 1.2.1.70). Catalysed by glutamyl-tRNA reductase: hemA (ACK8NJ_13420).
- (S)-4-Amino-5-oxopentanoate <=> 5-Aminolevulinate. 5-Aminolevulinate <=> (S)-4-Amino-5-oxopentanoate (R02272, EC 5.4.3.8). Catalysed by glutamate-1-semialdehyde 2,1-aminomutase: hemL (ACK8NJ_19085).
- 5-Aminolevulinate <=> Porphobilinogen. 2 5-Aminolevulinate <=> Porphobilinogen + 2 H2O (R00036, EC 4.2.1.24). Catalysed by porphobilinogen synthase: hemB (ACK8NJ_17915).
- Porphobilinogen <=> Hydroxymethylbilane. 4 Porphobilinogen + H2O <=> Hydroxymethylbilane + 4 Ammonia (R00084, EC 2.5.1.61). Catalysed by hydroxymethylbilane synthase: hemC (ACK8NJ_23270).
- Hydroxymethylbilane <=> Uroporphyrinogen III. Hydroxymethylbilane <=> Uroporphyrinogen III + H2O (R03165, EC 4.2.1.75). Catalysed by uroporphyrinogen-III synthase: hemD (ACK8NJ_23275).
- Uroporphyrinogen III <=> Precorrin 2. 2 S-Adenosyl-L-methionine + Uroporphyrinogen III <=> 2 S-Adenosyl-L-homocysteine + Precorrin 2 (R03194, EC 2.1.1.107). Catalysed by uroporphyrin-III C-methyltransferase / precorrin-2 dehydrogenase / sirohydrochlorin ferrochelatase: cysG (ACK8NJ_01790); uroporphyrin-III C-methyltransferase: hemX (ACK8NJ_23280).
- Precorrin 2 <=> Sirohydrochlorin. Precorrin 2 + NAD+ <=> Sirohydrochlorin + NADH + H+ (R03947, EC 1.3.1.76). Catalysed by uroporphyrin-III C-methyltransferase / precorrin-2 dehydrogenase / sirohydrochlorin ferrochelatase: cysG.
- Isocitrate <=> Glyoxylate. Isocitrate <=> Succinate + Glyoxylate (R00479, EC 4.1.3.1). Catalysed by isocitrate/methylisocitrate lyase: aceA.
- 3-Phospho-D-glycerate <=> 3-Phosphonooxypyruvate. 3-Phospho-D-glycerate + NAD+ <=> 3-Phosphonooxypyruvate + NADH + H+ (R01513, EC 1.1.1.95). Catalysed by D-3-phosphoglycerate dehydrogenase / 2-oxoglutarate reductase: serA (ACK8NJ_04340).
- Glycerone phosphate <=> Methylglyoxal. Glycerone phosphate <=> Methylglyoxal + Orthophosphate (R01016, EC 4.2.3.3). Catalysed by methylglyoxal synthase: mgsA (ACK8NJ_15090).
- D-Ribose 5-phosphate <=> 5-Phospho-alpha-D-ribose 1-diphosphate. ATP + D-Ribose 5-phosphate <=> AMP + 5-Phospho-alpha-D-ribose 1-diphosphate (R01049, EC 2.7.6.1). Catalysed by ribose-phosphate pyrophosphokinase: prs (ACK8NJ_13435).
- L-Serine <=> O-Acetyl-L-serine. L-Serine + Acetyl-CoA <=> O-Acetyl-L-serine + CoA (R00586, EC 2.3.1.30). Catalysed by serine O-acetyltransferase: cysE (ACK8NJ_00535).
- Hydrogen sulfide + O-Acetyl-L-serine <=> Acetate + L-Cysteine. O-Acetyl-L-serine + Hydrogen sulfide <=> L-Cysteine + Acetate (R00897, EC 2.5.1.47). Catalysed by cysteine synthase: cysK (ACK8NJ_06735).
- L-Serine <=> 5,10-Methylenetetrahydromethanopterin. L-Serine + 5,6,7,8-Tetrahydromethanopterin <=> 5,10-Methylenetetrahydromethanopterin + Glycine + H2O (R09099, EC 2.1.2.1). Catalysed by glycine hydroxymethyltransferase: glyA.
- 2-Phospho-D-glycerate <=> 3-Phospho-D-glycerate (R01518, EC 5.4.2.11, 5.4.2.12). Catalysed by 2,3-bisphosphoglycerate-dependent phosphoglycerate mutase: gpmA (ACK8NJ_16125); 2,3-bisphosphoglycerate-independent phosphoglycerate mutase: gpmM (ACK8NJ_00510); 2,3-bisphosphoglycerate-dependent phosphoglycerate mutase: gpmB (ACK8NJ_19905).
- alpha-D-Glucose 6-phosphate <=> beta-D-Fructose 6-phosphate (R02740, EC 5.3.1.9). Catalysed by glucose-6-phosphate isomerase: pgi.
- 4-Maleylacetoacetate <=> 4-Fumarylacetoacetate (R03181, EC 5.2.1.2). Catalysed by maleylacetoacetate isomerase: maiA (ACK8NJ_08575).
- 2,5-Dihydroxybenzoate <=> Maleylpyruvate. 2,5-Dihydroxybenzoate + Oxygen <=> Maleylpyruvate (R02656, EC 1.13.11.4). Catalysed by gentisate 1,2-dioxygenase: gtdA (ACK8NJ_08565).
- 4-Hydroxybenzoate <=> Phenol. 4-Hydroxybenzoate <=> Phenol + CO2 (R01238, EC 4.1.1.61). Catalysed by flavin prenyltransferase: ubiX (ACK8NJ_07470).
- Formate <=> CO2. Formate + NAD+ <=> H+ + CO2 + NADH (R00519, EC 1.17.1.9). Catalysed by formate dehydrogenase major subunit: fdnG (ACK8NJ_22825); formate dehydrogenase iron-sulfur subunit: fdoH (ACK8NJ_22830); formate dehydrogenase subunit gamma: fdoI (ACK8NJ_22835).
- S-(Hydroxymethyl)glutathione <=> S-Formylglutathione. S-(Hydroxymethyl)glutathione + NAD+ <=> S-Formylglutathione + NADH + H+ (R06983, EC 1.1.1.284). Catalysed by S-(hydroxymethyl)glutathione dehydrogenase / alcohol dehydrogenase: frmA (ACK8NJ_17965).
- S-Formylglutathione <=> Formate. S-Formylglutathione + H2O <=> Formate + Glutathione (R00527, EC 3.1.2.12). Catalysed by S-formylglutathione hydrolase: yeiG (ACK8NJ_08485), fghA (ACK8NJ_17970).
- D-Gluconic acid <=> 6-Phospho-D-gluconate. ATP + D-Gluconic acid <=> ADP + 6-Phospho-D-gluconate (R01737, EC 2.7.1.12). Catalysed by gluconokinase: gntK (ACK8NJ_01440), idnK (ACK8NJ_20475).
- D-Gluconic acid <=> 2-Keto-D-gluconic acid. D-Gluconic acid + NADP+ <=> 2-Keto-D-gluconic acid + NADPH + H+ (R01739, EC 1.1.1.215). Catalysed by glyoxylate/hydroxypyruvate/2-ketogluconate reductase: ghrB.
- 2-Dehydro-3-deoxy-D-gluconate <=> (4S)-4,6-Dihydroxy-2,5-dioxohexanoate. 2-Dehydro-3-deoxy-D-gluconate + NAD+ <=> (4S)-4,6-Dihydroxy-2,5-dioxohexanoate + NADH + H+ (R01542, EC 1.1.1.127). Catalysed by 2-dehydro-3-deoxy-D-gluconate 5-dehydrogenase: kduD (ACK8NJ_04785).
- L-Aspartate 4-semialdehyde <=> (2S,4S)-4-Hydroxy-2,3,4,5-tetrahydrodipicolinate. L-Aspartate 4-semialdehyde + Pyruvate <=> (2S,4S)-4-Hydroxy-2,3,4,5-tetrahydrodipicolinate + H2O (R10147, EC 4.3.3.7). Catalysed by 4-hydroxy-tetrahydrodipicolinate synthase: dapA (ACK8NJ_06450).
- 2-Oxohept-3-enedioate <=> 2,4-Dihydroxyhept-2-enedioate. 2-Oxohept-3-enedioate + H2O <=> 2,4-Dihydroxyhept-2-enedioate (R04132, EC 4.2.1.-). Catalysed by 2-oxo-hept-3-ene-1,7-dioate hydratase: hpaH (ACK8NJ_20175).
- 3-Hydroxypimeloyl-CoA <=> 3-Oxopimeloyl-CoA. 3-Hydroxypimeloyl-CoA + NAD+ <=> 3-Oxopimeloyl-CoA + NADH + H+ (R05305, EC 1.1.1.35). Catalysed by 3-hydroxyacyl-CoA dehydrogenase / enoyl-CoA hydratase / 3-hydroxybutyryl-CoA epimerase: fadJ; 3-hydroxyacyl-CoA dehydrogenase / enoyl-CoA hydratase / 3-hydroxybutyryl-CoA epimerase / enoyl-CoA isomerase: fadB.
- 3-Oxopimeloyl-CoA <=> Glutaryl-CoA. 3-Oxopimeloyl-CoA + CoA <=> Glutaryl-CoA + Acetyl-CoA (R05586, EC 2.3.1.16). Catalysed by acetyl-CoA acyltransferase: fadI, fadA.
- Xanthine <=> Urate. Xanthine + NAD+ + H2O <=> Urate + NADH + H+ (R02103, EC 1.17.1.4). Catalysed by xanthine dehydrogenase molybdenum-binding subunit: xdhA (ACK8NJ_04585); xanthine dehydrogenase YagR molybdenum-binding subunit: paoC (ACK8NJ_18390); xanthine dehydrogenase YagS FAD-binding subunit: paoB (ACK8NJ_18385); xanthine dehydrogenase FAD-binding subunit: xdhB (ACK8NJ_04580); xanthine dehydrogenase iron-sulfur-binding subunit: xdhC (ACK8NJ_04575); xanthine dehydrogenase YagT iron-sulfur-binding subunit: paoA (ACK8NJ_18380).
- 5-Hydroxyisourate <=> 5-Hydroxy-2-oxo-4-ureido-2,5-dihydro-1H-imidazole-5-carboxylate. 5-Hydroxyisourate + H2O <=> 5-Hydroxy-2-oxo-4-ureido-2,5-dihydro-1H-imidazole-5-carboxylate (R06601, EC 3.5.2.17). Catalysed by 5-hydroxyisourate hydrolase: hiuH (ACK8NJ_09365).
- (S)-Allantoin <=> Allantoate. (S)-Allantoin + H2O <=> Allantoate (R02425, EC 3.5.2.5). Catalysed by allantoinase: allB (ACK8NJ_17170).
- Ammonia <=> L-Glutamine. ATP + L-Glutamate + Ammonia <=> ADP + Orthophosphate + L-Glutamine (R00253, EC 6.3.1.2). Catalysed by glutamine synthetase: glnA (ACK8NJ_22940).
- (S)-Ureidoglycolate <=> Oxalureate. (S)-Ureidoglycolate + NAD+ <=> Oxalureate + NADH + H+ (R02935, EC 1.1.1.350). Catalysed by ureidoglycolate dehydrogenase (NAD+): allD (ACK8NJ_17145).
- (S)-Ureidoglycolate <=> Oxalureate. (S)-Ureidoglycolate + NADP+ <=> Oxalureate + NADPH + H+ (R02936, EC 1.1.1.154). Catalysed by ureidoglycolate dehydrogenase (NAD+): allD.
- (S)-Ureidoglycine <=> (S)-Ureidoglycolate. (S)-Ureidoglycine + H2O <=> (S)-Ureidoglycolate + Ammonia (R05554, EC 3.5.3.26). Catalysed by (S)-ureidoglycine aminohydrolase: allE (ACK8NJ_17155).
- Dimethyl sulfide <=> Dimethyl sulfoxide. Dimethyl sulfide + Menaquinone + H2O <=> Dimethyl sulfoxide + Menaquinol (R09501, EC 1.8.5.3). Catalysed by anaerobic dimethyl sulfoxide reductase subunit A: dmsA (ACK8NJ_15400); anaerobic dimethyl sulfoxide reductase subunit B: dmsB (ACK8NJ_15395); anaerobic dimethyl sulfoxide reductase subunit C: dmsC (ACK8NJ_15390).
- 3'-Phosphoadenylyl sulfate <=> Adenylyl sulfate. 3'-Phosphoadenylyl sulfate + H2O <=> Adenylyl sulfate + Orthophosphate (R00508, EC 3.1.3.7). Catalysed by 3'(2'), 5'-bisphosphate nucleotidase: cysQ (ACK8NJ_20745).
- O-Succinyl-L-homoserine + Hydrogen sulfide <=> L-Homocysteine + Succinate (R01288, EC 2.5.1.48). Catalysed by cystathionine gamma-synthase: metB (ACK8NJ_22600).
- Thiosulfate <=> Sulfite. Thiosulfate + Cyanide ion <=> Sulfite + Thiocyanate (R01931, EC 2.8.1.1). Catalysed by thiosulfate/3-mercaptopyruvate sulfurtransferase: sseA (ACK8NJ_06215); thiosulfate sulfurtransferase: glpE (ACK8NJ_01540).
- Thiosulfate <=> Hydrogen sulfide. Thiosulfate + Menaquinol <=> Sulfite + Hydrogen sulfide + Menaquinone (R10149, EC 1.8.5.5). Catalysed by thiosulfate reductase cytochrome b subunit: phsC (ACK8NJ_10885).
- D-Glucose 1-phosphate <=> UDP-glucose. UTP + D-Glucose 1-phosphate <=> Diphosphate + UDP-glucose (R00289, EC 2.7.7.9). Catalysed by UTP--glucose-1-phosphate uridylyltransferase: galF (ACK8NJ_09060), galU (ACK8NJ_13280).
- UDP-glucose <=> UDP-glucuronate. UDP-glucose + H2O + 2 NAD+ <=> UDP-glucuronate + 2 NADH + 2 H+ (R00286, EC 1.1.1.22). Catalysed by UDPglucose 6-dehydrogenase: ugd (ACK8NJ_09125).
- O-Phospho-L-serine <=> L-Serine. O-Phospho-L-serine + H2O <=> L-Serine + Orthophosphate (R00582, EC 3.1.3.3). Catalysed by phosphoserine phosphatase: serB (ACK8NJ_19970).
- (R)-Lactate <=> Pyruvate. (R)-Lactate + NAD+ <=> Pyruvate + NADH + H+ (R00704, EC 1.1.1.28). Catalysed by D-lactate dehydrogenase (quinone): dld (ACK8NJ_08620); D-lactate dehydrogenase: ldhA (ACK8NJ_12265).
- Ethanol <=> Acetaldehyde. Ethanol + NADP+ <=> Acetaldehyde + NADPH + H+ (R00746, EC 1.1.1.2). Catalysed by alcohol/geraniol dehydrogenase (NADP+): ahr (ACK8NJ_20470); alcohol dehydrogenase (NADP+): yahK (ACK8NJ_18115).
- Ethanol <=> Acetaldehyde. Ethanol + NAD+ <=> Acetaldehyde + NADH + H+ (R00754, EC 1.1.1.1). Catalysed by S-(hydroxymethyl)glutathione dehydrogenase / alcohol dehydrogenase: frmA; alcohol dehydrogenase: eutG (ACK8NJ_06590); acetaldehyde dehydrogenase / alcohol dehydrogenase: adhE; alcohol dehydrogenase, propanol-preferring: adhP (ACK8NJ_11805).
- D-Fructose 1-phosphate <=> Glycerone phosphate. D-Fructose 1-phosphate <=> Glycerone phosphate + D-Glyceraldehyde (R02568, EC 4.1.2.13). Catalysed by fructose-bisphosphate aldolase, class II: fbaA; fructose-bisphosphate aldolase, class I: fbaB.
- D-Glucose 1-phosphate <=> alpha-D-Glucose. D-Glucose 1-phosphate + H2O <=> alpha-D-Glucose + Orthophosphate (R00947, EC 3.1.3.10). Catalysed by glucose-1-phosphatase: agp (ACK8NJ_14885); glucose-1-phosphatase: yihX (ACK8NJ_22875).
- alpha-D-Glucose <=> beta-D-Glucose (R01602, EC 5.1.3.3). Catalysed by aldose 1-epimerase: ACK8NJ_22880.
- beta-D-Glucose <=> beta-D-Glucose 6-phosphate. ATP + beta-D-Glucose <=> ADP + beta-D-Glucose 6-phosphate (R01600, EC 2.7.1.2). Catalysed by glucokinase: glk (ACK8NJ_06875).
- alpha-D-Glucose <=> alpha-D-Glucose 6-phosphate. ATP + alpha-D-Glucose <=> ADP + alpha-D-Glucose 6-phosphate (R01786, EC 2.7.1.2). Catalysed by glucokinase: glk.
- D-Glucose 1-phosphate <=> alpha-D-Glucose 6-phosphate (R00959, EC 5.4.2.2). Catalysed by phosphoglucomutase: pgm (ACK8NJ_16475).
- Butanal <=> Butanoyl-CoA. Butanal + CoA + NAD+ <=> Butanoyl-CoA + NADH + H+ (R01172, EC 1.2.1.10). Catalysed by acetaldehyde dehydrogenase / alcohol dehydrogenase: adhE; acetaldehyde dehydrogenase: mhpF.
- Benzoyl phosphate <=> Benzoate. Benzoyl phosphate + H2O <=> Benzoate + Orthophosphate (R01421, EC 3.6.1.7). Catalysed by acylphosphatase: yccX (ACK8NJ_15065).
- D-Glucuronate <=> D-Fructuronate (R01482, EC 5.3.1.12). Catalysed by glucuronate isomerase: uxaC.
- Pyridoxine <=> Pyridoxal. Pyridoxine + NADP+ <=> Pyridoxal + NADPH + H+ (R01708, EC 1.1.1.65). Catalysed by pyridoxine 4-dehydrogenase: pdxI (ACK8NJ_12230).
- Pyridoxamine <=> Pyridoxal. Pyridoxamine + H2O + Oxygen <=> Pyridoxal + Ammonia + Hydrogen peroxide (R01710, EC 1.4.3.5). Catalysed by pyridoxamine 5'-phosphate oxidase: pdxH (ACK8NJ_11050).
- Pyridoxine <=> Pyridoxal. Pyridoxine + Oxygen <=> Pyridoxal + Hydrogen peroxide (R01711, EC 1.4.3.5). Catalysed by pyridoxamine 5'-phosphate oxidase: pdxH.
- L-Homoserine <=> O-Phospho-L-homoserine. ATP + L-Homoserine <=> ADP + O-Phospho-L-homoserine (R01771, EC 2.7.1.39). Catalysed by homoserine kinase: thrB (ACK8NJ_19850).
- O-Phospho-L-homoserine <=> L-Threonine. O-Phospho-L-homoserine + H2O <=> L-Threonine + Orthophosphate (R01466, EC 4.2.3.1). Catalysed by threonine synthase: thrC (ACK8NJ_19845).
- L-Threonine <=> Glycine. L-Threonine <=> Glycine + Acetaldehyde (R00751, EC 4.1.2.48). Catalysed by threonine aldolase: ltaE (ACK8NJ_15535).
- L-Homoserine <=> L-Aspartate 4-semialdehyde. L-Homoserine + NAD+ <=> L-Aspartate 4-semialdehyde + NADH + H+ (R01773, EC 1.1.1.3). Catalysed by bifunctional aspartokinase / homoserine dehydrogenase 1: thrA.
- L-Homoserine <=> L-Aspartate 4-semialdehyde. L-Homoserine + NADP+ <=> L-Aspartate 4-semialdehyde + NADPH + H+ (R01775, EC 1.1.1.3). Catalysed by bifunctional aspartokinase / homoserine dehydrogenase 1: thrA.
- L-Homoserine <=> O-Succinyl-L-homoserine. Succinyl-CoA + L-Homoserine <=> CoA + O-Succinyl-L-homoserine (R01777, EC 2.3.1.46). Catalysed by homoserine O-succinyltransferase/O-acetyltransferase: metA (ACK8NJ_22240).
- Pectin <=> Pectate. Pectin + n H2O <=> n Methanol + Pectate (R02362, EC 3.1.1.11). Catalysed by pectinesterase: ACK8NJ_16040.
- L-Rhamnulose <=> L-Rhamnulose 1-phosphate. ATP + L-Rhamnulose <=> ADP + L-Rhamnulose 1-phosphate (R03014, EC 2.7.1.5). Catalysed by rhamnulokinase: rhaB (ACK8NJ_22770).
- L-Rhamnulose 1-phosphate <=> (S)-Lactaldehyde + Glycerone phosphate. L-Rhamnulose 1-phosphate <=> Glycerone phosphate + (S)-Lactaldehyde (R02263, EC 4.1.2.19). Catalysed by rhamnulose-1-phosphate aldolase: rhaD (ACK8NJ_22780).
- (S)-Lactaldehyde <=> (S)-Lactate. (S)-Lactaldehyde + NAD+ + H2O <=> (S)-Lactate + NADH + H+ (R01446, EC 1.2.1.22). Catalysed by lactaldehyde dehydrogenase / glycolaldehyde dehydrogenase: aldA.
- L-Rhamnonate <=> 2-Dehydro-3-deoxy-L-rhamnonate. L-Rhamnonate <=> 2-Dehydro-3-deoxy-L-rhamnonate + H2O (R03774, EC 4.2.1.90). Catalysed by L-rhamnonate dehydratase: rhmD (ACK8NJ_07775).
- 2-Dehydro-3-deoxy-L-rhamnonate <=> (S)-Lactaldehyde. 2-Dehydro-3-deoxy-L-rhamnonate <=> (S)-Lactaldehyde + Pyruvate (R02261, EC 4.1.2.53). Catalysed by 2-dehydro-3-deoxy-L-rhamnonate aldolase: yfaU (ACK8NJ_07785).
- Trimethylamine N-oxide <=> Trimethylamine. Trimethylamine + 2 Ferricytochrome c + H2O <=> Trimethylamine N-oxide + 2 Ferrocytochrome c + 2 H+ (R02560, EC 1.7.2.3). Catalysed by trimethylamine-N-oxide reductase (cytochrome c): torZ (ACK8NJ_09825).
- 4-Hydroxyphenylacetate <=> 3,4-Dihydroxyphenylacetate. 4-Hydroxyphenylacetate + Oxygen + NADH + H+ <=> 3,4-Dihydroxyphenylacetate + NAD+ + H2O (R02698, EC 1.14.14.9). Catalysed by 4-hydroxyphenylacetate 3-monooxygenase: hpaB (ACK8NJ_20195).
- N-Succinyl-LL-2,6-diaminoheptanedioate <=> LL-2,6-Diaminoheptanedioate. N-Succinyl-LL-2,6-diaminoheptanedioate + H2O <=> Succinate + LL-2,6-Diaminoheptanedioate (R02734, EC 3.5.1.18). Catalysed by succinyl-diaminopimelate desuccinylase: dapE (ACK8NJ_06490).
- LL-2,6-Diaminoheptanedioate <=> meso-2,6-Diaminoheptanedioate (R02735, EC 5.1.1.7). Catalysed by diaminopimelate epimerase: dapF (ACK8NJ_23245).
- meso-2,6-Diaminoheptanedioate <=> L-Lysine. meso-2,6-Diaminoheptanedioate <=> L-Lysine + CO2 (R00451, EC 4.1.1.20). Catalysed by diaminopimelate decarboxylase: lysA (ACK8NJ_04805).
- L-Fucose <=> L-Fuculose (R03163, EC 5.3.1.25, 5.3.1.3). Catalysed by L-fucose/D-arabinose isomerase: fucI (ACK8NJ_04990).
- L-Fuculose <=> L-Fuculose 1-phosphate. ATP + L-Fuculose <=> ADP + L-Fuculose 1-phosphate (R03241, EC 2.7.1.51). Catalysed by L-fuculokinase: fucK (ACK8NJ_04985).
- L-Fuculose 1-phosphate <=> (S)-Lactaldehyde + Glycerone phosphate. L-Fuculose 1-phosphate <=> Glycerone phosphate + (S)-Lactaldehyde (R02262, EC 4.1.2.17). Catalysed by L-fuculose-phosphate aldolase: fucA (ACK8NJ_05000).
- D-Fructose <=> D-Fructose 1-phosphate. Protein N(pi)-phospho-L-histidine + D-Fructose <=> Protein histidine + D-Fructose 1-phosphate (R03232, EC 2.7.1.202). Catalysed by fructose PTS system EIIBC or EIIC component: fruA (ACK8NJ_08420).
- D-Allose <=> D-Allose 6-phosphate. ATP + D-Allose <=> ADP + D-Allose 6-phosphate (R03576, EC 2.7.1.55). Catalysed by allose kinase: alsK (ACK8NJ_21845).
- D-Allose 6-phosphate <=> D-Allulose 6-phosphate (R09030, EC 5.3.1.6). Catalysed by ribose 5-phosphate isomerase B: rpiB.
- D-Allulose 6-phosphate <=> D-Fructose 6-phosphate (R09031, EC 5.1.3.-). Catalysed by D-allulose-6-phosphate 3-epimerase: alsE (ACK8NJ_21840).
- Geraniol <=> Geranial. Geraniol + NADP+ <=> Geranial + NADPH + H+ (R03581, EC 1.1.1.183). Catalysed by alcohol/geraniol dehydrogenase (NADP+): ahr.
- 7-Methyl-3-oxo-6-octenoyl-CoA <=> 5-Methylhex-4-enoyl-CoA + Acetyl-CoA. 7-Methyl-3-oxo-6-octenoyl-CoA + CoA <=> 5-Methylhex-4-enoyl-CoA + Acetyl-CoA (R08091, EC 2.3.1.16). Catalysed by acetyl-CoA acyltransferase: fadI, fadA.
- (2E)-5-Methylhexa-2,4-dienoyl-CoA <=> 3-Hydroxy-5-methylhex-4-enoyl-CoA. (2E)-5-Methylhexa-2,4-dienoyl-CoA + H2O <=> 3-Hydroxy-5-methylhex-4-enoyl-CoA (R08093, EC 4.2.1.17). Catalysed by 3-hydroxyacyl-CoA dehydrogenase / enoyl-CoA hydratase / 3-hydroxybutyryl-CoA epimerase: fadJ; 3-hydroxyacyl-CoA dehydrogenase / enoyl-CoA hydratase / 3-hydroxybutyryl-CoA epimerase / enoyl-CoA isomerase: fadB.
- 3-Hydroxy-5-methylhex-4-enoyl-CoA <=> 5-Methyl-3-oxo-4-hexenoyl-CoA. 3-Hydroxy-5-methylhex-4-enoyl-CoA + NAD+ <=> 5-Methyl-3-oxo-4-hexenoyl-CoA + NADH + H+ (R08094, EC 1.1.1.35). Catalysed by 3-hydroxyacyl-CoA dehydrogenase / enoyl-CoA hydratase / 3-hydroxybutyryl-CoA epimerase: fadJ; 3-hydroxyacyl-CoA dehydrogenase / enoyl-CoA hydratase / 3-hydroxybutyryl-CoA epimerase / enoyl-CoA isomerase: fadB.
- 5-Methyl-3-oxo-4-hexenoyl-CoA <=> 3-Methylcrotonyl-CoA. 5-Methyl-3-oxo-4-hexenoyl-CoA + CoA <=> 3-Methylcrotonyl-CoA + Acetyl-CoA (R08095, EC 2.3.1.16). Catalysed by acetyl-CoA acyltransferase: fadI, fadA.
- O-Phospho-L-serine <=> 3-Phosphonooxypyruvate. O-Phospho-L-serine + 2-Oxoglutarate <=> 3-Phosphonooxypyruvate + L-Glutamate (R04173, EC 2.6.1.52). Catalysed by phosphoserine aminotransferase: serC (ACK8NJ_15340).
- 2,3,4,5-Tetrahydrodipicolinate <=> (2S,4S)-4-Hydroxy-2,3,4,5-tetrahydrodipicolinate. 2,3,4,5-Tetrahydrodipicolinate + NAD+ + H2O <=> (2S,4S)-4-Hydroxy-2,3,4,5-tetrahydrodipicolinate + NADH + H+ (R04198, EC 1.17.1.8). Catalysed by 4-hydroxy-tetrahydrodipicolinate reductase: dapB (ACK8NJ_19710).
- 2,3,4,5-Tetrahydrodipicolinate <=> (2S,4S)-4-Hydroxy-2,3,4,5-tetrahydrodipicolinate. 2,3,4,5-Tetrahydrodipicolinate + NADP+ + H2O <=> (2S,4S)-4-Hydroxy-2,3,4,5-tetrahydrodipicolinate + NADPH + H+ (R04199, EC 1.17.1.8). Catalysed by 4-hydroxy-tetrahydrodipicolinate reductase: dapB.
- 2,3,4,5-Tetrahydrodipicolinate <=> N-Succinyl-2-L-amino-6-oxoheptanedioate. Succinyl-CoA + 2,3,4,5-Tetrahydrodipicolinate + H2O <=> CoA + N-Succinyl-2-L-amino-6-oxoheptanedioate (R04365, EC 2.3.1.117). Catalysed by 2,3,4,5-tetrahydropyridine-2,6-dicarboxylate N-succinyltransferase: dapD (ACK8NJ_19025).
- N-Succinyl-LL-2,6-diaminoheptanedioate <=> N-Succinyl-2-L-amino-6-oxoheptanedioate. N-Succinyl-LL-2,6-diaminoheptanedioate + 2-Oxoglutarate <=> N-Succinyl-2-L-amino-6-oxoheptanedioate + L-Glutamate (R04475, EC 2.6.1.17). Catalysed by acetylornithine/N-succinyldiaminopimelate aminotransferase: argD (ACK8NJ_01835).
- trans-3-Chloro-2-propene-1-ol <=> trans-3-Chloroallyl aldehyde. trans-3-Chloro-2-propene-1-ol + NAD+ <=> trans-3-Chloroallyl aldehyde + NADH + H+ (R05233, EC 1.1.1.1). Catalysed by S-(hydroxymethyl)glutathione dehydrogenase / alcohol dehydrogenase: frmA; acetaldehyde dehydrogenase / alcohol dehydrogenase: adhE; alcohol dehydrogenase, propanol-preferring: adhP.
- cis-3-Chloro-2-propene-1-ol <=> cis-3-Chloroallyl aldehyde. cis-3-Chloro-2-propene-1-ol + NAD+ <=> cis-3-Chloroallyl aldehyde + NADH + H+ (R05234, EC 1.1.1.1). Catalysed by S-(hydroxymethyl)glutathione dehydrogenase / alcohol dehydrogenase: frmA; acetaldehyde dehydrogenase / alcohol dehydrogenase: adhE; alcohol dehydrogenase, propanol-preferring: adhP.
- Benzoylacetyl-CoA <=> Benzoyl-CoA. Benzoylacetyl-CoA + CoA <=> Benzoyl-CoA + Acetyl-CoA (R05506, EC 2.3.1.16). Catalysed by acetyl-CoA acyltransferase: fadI, fadA.
- 3-(2,3-Dihydroxyphenyl)propanoate <=> 2-Hydroxy-6-oxonona-2,4-diene-1,9-dioate. 3-(2,3-Dihydroxyphenyl)propanoate + Oxygen <=> 2-Hydroxy-6-oxonona-2,4-diene-1,9-dioate (R04376, EC 1.13.11.16). Catalysed by 2,3-dihydroxyphenylpropionate 1,2-dioxygenase: mhpB.
- Phenylpropanoate <=> cis-3-(Carboxy-ethyl)-3,5-cyclo-hexadiene-1,2-diol. Phenylpropanoate + Oxygen + NADH + H+ <=> cis-3-(Carboxy-ethyl)-3,5-cyclo-hexadiene-1,2-diol + NAD+ (R06782, EC 1.14.12.19). Catalysed by 3-phenylpropionate/trans-cinnamate dioxygenase ferredoxin reductase component: hcaD; 3-phenylpropionate/trans-cinnamate dioxygenase subunit alpha: hcaE; 3-phenylpropionate/trans-cinnamate dioxygenase subunit beta: hcaF.
- cis-3-(Carboxy-ethyl)-3,5-cyclo-hexadiene-1,2-diol <=> 3-(2,3-Dihydroxyphenyl)propanoate. cis-3-(Carboxy-ethyl)-3,5-cyclo-hexadiene-1,2-diol + NAD+ <=> 3-(2,3-Dihydroxyphenyl)propanoate + NADH + H+ (R06784, EC 1.3.1.87). Catalysed by 2,3-dihydroxy-2,3-dihydrophenylpropionate dehydrogenase: hcaB.
- D-Mannonate <=> 2-Dehydro-3-deoxy-D-gluconate. D-Mannonate <=> 2-Dehydro-3-deoxy-D-gluconate + H2O (R05606, EC 4.2.1.8). Catalysed by mannonate dehydratase: rspA (ACK8NJ_11380).
- 1-Hydroxymethylnaphthalene <=> 1-Naphthaldehyde. 1-Hydroxymethylnaphthalene + NAD+ <=> 1-Naphthaldehyde + NADH + H+ (R06917, EC 1.1.1.1). Catalysed by S-(hydroxymethyl)glutathione dehydrogenase / alcohol dehydrogenase: frmA; acetaldehyde dehydrogenase / alcohol dehydrogenase: adhE; alcohol dehydrogenase, propanol-preferring: adhP.
- (2-Naphthyl)methanol <=> 2-Naphthaldehyde. (2-Naphthyl)methanol + NAD+ <=> 2-Naphthaldehyde + NADH + H+ (R06927, EC 1.1.1.1). Catalysed by S-(hydroxymethyl)glutathione dehydrogenase / alcohol dehydrogenase: frmA; acetaldehyde dehydrogenase / alcohol dehydrogenase: adhE; alcohol dehydrogenase, propanol-preferring: adhP.
- Trinitrotoluene <=> 4-Hydroxylamino-2,6-dinitrotoluene. Trinitrotoluene + 2 NADPH + 2 H+ <=> 4-Hydroxylamino-2,6-dinitrotoluene + 2 NADP+ + H2O (R08014, EC 1.-.-.-). Catalysed by nitroreductase / dihydropteridine reductase: nfsB (ACK8NJ_16985).
- 2,4-Diamino-6-nitrotoluene <=> 2,4-Diamino-6-hydroxylaminotoluene (R08034, EC 1.12.99.6). Catalysed by hydrogenase small subunit: hybO (ACK8NJ_03570), hyaA (ACK8NJ_15045).
- Trinitrotoluene <=> 4-Hydroxylamino-2,6-dinitrotoluene. Trinitrotoluene + 2 NADH + 2 H+ <=> 4-Hydroxylamino-2,6-dinitrotoluene + 2 NAD+ + H2O (R08017, EC 1.-.-.-). Catalysed by nitroreductase / dihydropteridine reductase: nfsB.
- Trinitrotoluene <=> 2-Hydroxylamino-4,6-dinitrotoluene. Trinitrotoluene + 2 NADH + 2 H+ <=> 2-Hydroxylamino-4,6-dinitrotoluene + 2 NAD+ + H2O (R08042, EC 1.-.-.-). Catalysed by nitroreductase / dihydropteridine reductase: nfsB.
- Nerol <=> cis-Citral. Nerol + NADP+ <=> cis-Citral + NADPH + H+ (R08083, EC 1.1.1.183). Catalysed by alcohol/geraniol dehydrogenase (NADP+): ahr.
- L-Fucose <=> L-Fucono-1,5-lactone. L-Fucose + NAD+ <=> L-Fucono-1,5-lactone + NADH + H+ (R08926, EC 1.1.1.122). Catalysed by D-threo-aldose 1-dehydrogenase: ACK8NJ_19935.
- (R)-Lactate <=> Methylglyoxal. (R)-Lactate <=> Methylglyoxal + H2O (R09796, EC 4.2.1.130). Catalysed by D-lactate dehydratase / protein deglycase: hchA (ACK8NJ_09380).
- Methanesulfonic acid <=> Sulfite. Methanesulfonic acid + Reduced FMN + Oxygen <=> FMN + Sulfite + H2O + Formaldehyde (R10206, EC 1.14.14.34, 1.14.14.5). Catalysed by alkanesulfonate monooxygenase: ssuD (ACK8NJ_15195).
- 3,24-Dioxocholest-4-en-26-oyl-CoA <=> 3-Oxochol-4-en-24-oyl-CoA. 3,24-Dioxocholest-4-en-26-oyl-CoA + CoA <=> 3-Oxochol-4-en-24-oyl-CoA + Propanoyl-CoA (R13467, EC 2.3.1.16). Catalysed by acetyl-CoA acyltransferase: fadI, fadA.
- 3,22-Dioxochol-4-en-24-oyl-CoA <=> 3-Oxopregnene-20-carboxyl-CoA. 3,22-Dioxochol-4-en-24-oyl-CoA + CoA <=> 3-Oxopregnene-20-carboxyl-CoA + Acetyl-CoA (R13471, EC 2.3.1.16). Catalysed by acetyl-CoA acyltransferase: fadI, fadA.
- 3-[(3aS,4S,5R,7aS)-5-Hydroxy-7a-methyl-1-oxooctahydro-1H-inden-4-yl]-3-oxopropanoyl-CoA <=> (3aS,4S,5R,7aS)-5-Hydroxy-7a-methyl-1-oxooctahydro-1H-indene-4-carboxyl-CoA + Acetyl-CoA. 3-[(3aS,4S,5R,7aS)-5-Hydroxy-7a-methyl-1-oxooctahydro-1H-inden-4-yl]-3-oxopropanoyl-CoA + CoA <=> (3aS,4S,5R,7aS)-5-Hydroxy-7a-methyl-1-oxooctahydro-1H-indene-4-carboxyl-CoA + Acetyl-CoA (R13479, EC 2.3.1.16). Catalysed by acetyl-CoA acyltransferase: fadI, fadA.
- 9-Carboxy-6-methyl-3,7-dioxononanoyl-CoA <=> 7-Carboxy-4-methyl-5-oxoheptanoyl-CoA. 9-Carboxy-6-methyl-3,7-dioxononanoyl-CoA + CoA <=> 7-Carboxy-4-methyl-5-oxoheptanoyl-CoA + Acetyl-CoA (R13483, EC 2.3.1.16). Catalysed by acetyl-CoA acyltransferase: fadI, fadA.

Other genes on the map
- fucU (ACK8NJ_04980): L-fucose mutarotase [K02431; EC 5.1.3.29]
- torC (ACK8NJ_14915): trimethylamine-N-oxide reductase (cytochrome c), cytochrome c-type subunit TorC [K03532]
- fdx (ACK8NJ_06190): ferredoxin, 2Fe-2S [K04755]

Modules complete in this genome
- Pentose phosphate pathway (Pentose phosphate cycle) (M00004)
- Pentose phosphate pathway, oxidative phase, glucose-6P => ribulose-5P (M00006)
- Pentose phosphate pathway, non-oxidative phase, fructose-6P => ribose-5P (M00007)
- Entner-Doudoroff pathway, glucose-6P => glyceraldehyde-3P + pyruvate (M00008)
- Assimilatory sulfate reduction, sulfate => H2S (M00176)
- Trans-cinnamate degradation, trans-cinnamate => acetyl-CoA (M00545)
- Ascorbate degradation, ascorbate => D-xylulose-5P (M00550)
- Dissimilatory nitrate reduction, nitrate => ammonia (M00530)
- Galacturonate degradation, bacteria, galacturonate => pyruvate + glyceraldehyde-3P (M00631)
- Phosphate acetyltransferase-acetate kinase pathway, acetyl-CoA => acetate (M00579)
- CAM (Crassulacean acid metabolism), dark (M00168)
- Lysine degradation, bacteria, L-lysine => succinate (M00956)
- Methylcitrate cycle (M00982)
